Thiamine metabolism in Streptococcus pneumoniae GA17971
Subsystem of AGORA2 Streptococcus pneumoniae GA17971, a genome-scale metabolic model of Streptococcus pneumoniae GA17971, version 2.01. It holds 9 reactions and 12 genes.

1. tRNA uracil 4-sulfurtransferase
   Adenylyl-[ThiS protein] + S-sulfanylcysteine-[IscS protein] + NADPH ⇌ AMP + HS-[IscS protein] + NADP+ + Thiocarboxy-[ThiS protein]  (cytosol)
   Genes: 760793.3.898_15.peg

2. thiazole phosphate synthesis
   ATP + L-cysteine + 1-deoxy-D-xylulose 5-phosphate + L-tyrosine → 4-Hydroxy-benzyl alcohol + 4-Methyl-5-(2-phosphoethyl)-thiazole + L-alanine + AMP + CO2 + H2O + H+ + Diphosphate  (cytosol)
   Genes: unknown genes and SPAR52_RS08995 and unknown genes

3. thiamine-phosphate diphosphorylase, EC 2.5.1.3
   2-Methyl-4-amino-5-hydroxymethylpyrimidine diphosphate + 4-Methyl-5-(2-phosphoethyl)-thiazole + H+ → Diphosphate + Thiamin monophosphate  (cytosol)
   Genes: SPAR52_RS07300 or SPAR52_RS07335

4. Thiamine-phosphate diphosphorylase
   2-Methyl-4-amino-5-hydroxymethylpyrimidine diphosphate + 4-Methyl-5-[2-(phosphonooxy)ethyl]-1,3-thiazole-2-carboxylate + 2 H+ ⇌ CO2 + Diphosphate + Thiamin monophosphate  (cytosol)
   Genes: 760793.3.732_5.peg or 760793.3.740_5.peg

5. Thiamin Pyrophosphokinase (Ec 2.7.6.2)
   ATP + Thiamin → AMP + H+ + Thiamine diphosphate  (cytosol)
   Genes: SPAR52_RS13390

6. thiaminase, EC 3.5.99.2
   H2O + Thiamin → 4-Amino-5-hydroxymethyl-2-methylpyrimidine + 4-Methyl-5-(2-hydroxyethyl)-thiazole + H+  (cytosol)
   Genes: SPAR52_RS07320

7. hydroxymethylpyrimidine kinase (ATP), EC 2.7.1.49
   4-Amino-5-hydroxymethyl-2-methylpyrimidine + ATP → 4-Amino-2-methyl-5-phosphomethylpyrimidine + ADP + H+  (cytosol)
   Genes: SPAR52_RS07340

8. phosphomethylpyrimidine kinase, EC 2.7.4.7
   4-Amino-2-methyl-5-phosphomethylpyrimidine + ATP → 2-Methyl-4-amino-5-hydroxymethylpyrimidine diphosphate + ADP  (cytosol)
   Genes: 760793.3.741_18.peg

9. hydroxyethylthiazole kinase, EC 2.7.1.50
   4-Methyl-5-(2-hydroxyethyl)-thiazole + ATP → 4-Methyl-5-(2-phosphoethyl)-thiazole + ADP + H+  (cytosol)
   Genes: SPAR52_RS07295 or SPAR52_RS07330